AGORA2 Streptococcus agalactiae CCUG 49086, a genome-scale metabolic model of Streptococcus agalactiae CCUG 49086: subsystems with one or two reactions

- 2-Hydroxymuconate <-> 4-Oxalocrotonate in the cytosol. 4-oxalocrotonate tautomerase (EC 5.3.2.6), encoded by SAG0078_RS117350.
Subsystem: Benzoate degradation

- ATP + Dimethylallyl diphosphate + proton <-> Isopentenyladenosine-5-triphosphate + Diphosphate in the cytosol. 2-Isopentenyl-diphosphate:ATP delta2-isopentenyltransferase, encoded by SAG0078_RS117520 or folP.
- ADP + Dimethylallyl diphosphate + proton <-> Isopnetenyladenosine-5-diphosphate + Diphosphate in the cytosol. 2-Isopentenyl-diphosphate:ADP delta2-isopentenyltransferase, encoded by SAG0078_RS117520 or folP.
Subsystem: Zeatin biosynthesis

- (Hydroxymethylphenyl)succinyl-CoA + Nicotinamide adenine dinucleotide <-> Benzoylsuccinyl-CoA + proton + Nicotinamide adenine dinucleotide - reduced in the cytosol. (3S)-3-Hydroxyacyl-CoA:NAD+ oxidoreductase, encoded by SAG0078_RS114285.
- 4-Methylmuconolactone <-> 3-Methylmuconolactone in the cytosol. 4-Carboxymethyl-4-methylbut-2-en-1,4-olide methylmutase, encoded by WP_001182532.1.
Subsystem: Toluene degradation

- 3-hydroxypropanoyl-CoA(4-) <-> Water + acryloyl-CoA(4-) in the cytosol. 3-Hydroxypropionyl-CoA hydro-lyase, encoded by WP_000667370.1.
Subsystem: Carbon fixation pathways in prokaryotes

- 4-nitrophenyl phosphate(2-) + Water -> proton + hydrogenphosphate + 4-Hydroxynitrobenzene, p-Nitrophenol in the cytosol. 4-Nitrophenyl phosphate phosphohydrolase (EC 3.1.3.1, 3.1.3.2, 3.1.3.41), encoded by WP_000721266.1.
Subsystem: Aminobenzoate degradation

- Apigenin 7-O-beta-D-glucoside + UDP-apiose <-> Apigenin 7-O-[beta-D-apiosyl-(1->2)-beta-D-glucoside] + proton + UDP in the cytosol. UDP-apiose:apigenin 7-O-beta-D-glucoside 2-O-beta-D-apiofuranosyltransferase, encoded by SAG0078_RS112705.
- Digalacturonate + Water <-> 2 D-Galacturonate in the cytosol. Digalacturonate hydrolase, encoded by SAG0078_RS114795.
Subsystem: Plant polysaccharide degradation

- CMP-N-acetyl-beta-neuraminate(2-) + alpha-N-acetylneuraminosyl-(2->3)-beta-D-galactosyl-(1->4)-beta-D-glucosylceramide(1-) <-> CMP + GD3 + proton in the cytosol. CMP-N-acetylneuraminate:alpha-N-acetylneuraminyl-2,3-beta-D-galactoside alpha-2,8-N-acetylneuraminyltransferase, encoded by SAG0078_RS118975.
- alpha-N-Acetylneuraminyl-2,3-beta-D-galactosyl-R + CMP-N-acetyl-beta-neuraminate(2-) <-> alpha-N-Acetylneuraminyl-2,8-alpha-N-acetylneuraminyl-2,3-beta-D- galactosyl-R + CMP + proton in the cytosol. CMP-N-acetylneuraminate:alpha-N-acetylneuraminyl-2,3-beta-D-galactoside alpha-2,8-N-acetylneuraminyltransferase, encoded by SAG0078_RS118975.
Subsystem: N-glycan degradation

- Holocarboxylase (biotin covalent bound to Lys residue of apoC) + ATP + Bicarbonate -> ADP + Carboxybiotin-carboxyl-carrier protein + proton + hydrogenphosphate in the cytosol. biotin-carboxyl-carrier-protein:carbon-dioxide ligase (ADP-forming), encoded by (unknown gene and SAG0078_RS115635 and SAG0078_RS112475 and SAG0078_RS112485) or WP_001083998.1.
- S-Adenosyl-L-methionine + Dethiobiotin + Sulfur -> Biotin + 5-Deoxyadenosine + proton + L-methionine in the cytosol. Biotin synthase (EC 2.8.1.6), encoded by 1105270.3.419.peg.
Subsystem: Biotin metabolism

- Biuret + Water <-> Allophanate + Ammonium in the cytosol. biuret amidohydrolase, encoded by SAG0078_RS112030 or WP_000594935.1 or SAG0078_RS114935 or def.
- Biuret + Water + proton <-> Carbon dioxide + Ammonium + Urea in the cytosol. Biuret amidohydrolase, encoded by def or SAG0078_RS114935 or SAG0078_RS112030 or WP_000594935.1.
Subsystem: Atrazine degradation

- (3S)-Citryl-CoA <-> Acetyl-CoA + proton + Oxaloacetate in the cytosol. (3S)-citryl-CoA oxaloacetate-lyase (acetyl-CoA-forming), encoded by SAG0078_RS119795 or WP_000134316.1.
- 2-Oxobutanoate + Carbon dioxide <-> proton + Methyloxaloacetate in the cytosol. methyloxaloacetate carboxy-lyase (2-oxobutanoate-forming), encoded by SAG0078_RS111985 or WP_000348822.1.
Subsystem: C5-branched dibasic acid metabolism

- 25(S)-trihydroxycoprostanoyl-CoA + Nicotinamide adenine dinucleotide <-> 3a,7a-Dihydroxy-5b-24-oxocholestanoyl-CoA + proton + Nicotinamide adenine dinucleotide - reduced in the cytosol. 3alpha,7alpha,24-trihydroxy-5beta-cholestanoyl-CoA oxidoreductase (NAD), encoded by SAG0078_RS114285.
Subsystem: Steroid metabolism

- L-Glutamyl-tRNA(Glu) + proton + Nicotinamide adenine dinucleotide phosphate - reduced -> L-Glutamate 1-semialdehyde + Nicotinamide adenine dinucleotide phosphate + tRNA (Glu) in the cytosol. glutamyl-tRNA reductase (EC 1.2.1.70), no gene assigned.
- ATP + L-glutamate + tRNA (Glu) -> AMP + L-Glutamyl-tRNA(Glu) + Diphosphate in the cytosol. Glutamyl-tRNA synthetase (EC 6.1.1.17), encoded by SAG0078_RS120850.
Subsystem: tRNA Charging

- Water + sphingomyelin betaine -> choline phosphate(1-) + N-acylsphingosine + proton in the cytosol. Sphingomyelin Phosphodiesterase (EC 3.1.4.12), encoded by WP_000033913.1 or SAG0078_RS119525.
Subsystem: Sphingolipid metabolism

- 3a,7a-Dihydroxy-5b-24-oxocholestanoyl-CoA + Coenzyme A -> chenodeoxycholoyl coenzyme a + Propanoyl-CoA in the cytosol. Propanoyl Coenzyme A C-Acyltransferase cytosolic, encoded by WP_000136503.1.
- Nicotinamide adenine dinucleotide + 5beta-cholestane-3alpha,7alpha,26-triol <-> proton + Nicotinamide adenine dinucleotide - reduced + 3alpha,7alpha-dihydroxy-5beta-cholestan-26-al in the cytosol. Alcohol Dehydrogenase Bile Acid Biosynthesis, encoded by SAG0078_RS116325 or SAG0078_RS116330 or QOR44_RS07990.
Subsystem: Bile acid synthesis

- Water + Isochorismate -> 2,3-Dihydro-2,3-dihydroxybenzoate + Pyruvate in the cytosol. isochorismatase (EC 3.3.2.1), encoded by WP_000128170.1 or SAG0078_RS114350 or WP_000158744.1.
Subsystem: Biosynthesis of siderophore group nonribosomal peptides

- CTP + 3-Deoxy-D-manno-2-octulosonate -> CMP-3-deoxy-D-manno-octulosonate + Diphosphate in the cytosol. 3-deoxy-manno-octulosonate cytidylyltransferase (EC 2.7.7.38), encoded by QOR44_RS09075 or SAG0078_RS114840.
- dTDP-4-dehydro-6-deoxy-L-mannose(2-) + proton + Nicotinamide adenine dinucleotide phosphate - reduced <-> dTDP-L-rhamnose + Nicotinamide adenine dinucleotide phosphate in the cytosol. dTDP-4-dehydrorhamnose reductase, reversible (EC 1.1.1.133), encoded by SAG0078_RS113700 or SAG0078_RS113700.
Subsystem: Lipopolysaccharide biosynthesis

- Protein serine <-> [Protein]-D-serine in the cytosol. [Protein]-L-serine epimerase, encoded by SAG0078_RS114645 or WP_000378349.1.
- ATP + Protein histidine -> ADP + proton + Protein N-pros-phosphohistidine in the cytosol. ATP:protein-L-histidine N(pi)-phosphotransferase, encoded by SAG0078_RS118105 or WP_000047534.1.
Subsystem: Histone phosphorylation

- cis-2-Methyl-5-isopropylhexa-2,5-dienal + Water + Nicotinamide adenine dinucleotide <-> cis-2-Methyl-5-isopropylhexa-2,5-dienoic acid + 2 proton + Nicotinamide adenine dinucleotide - reduced in the cytosol. cis-2-Methyl-5-isopropylhexa-2,5-dienal dehydrogenase, encoded by WP_000542446.1 or SAG0078_RS117225.
- Water + Nicotinamide adenine dinucleotide + trans-2-Methyl-5-isopropylhexa-2,5-dienal <-> 2 proton + Nicotinamide adenine dinucleotide - reduced + trans-2-Methyl-5-isopropylhexa-2,5-dienoic acid in the cytosol. trans-2-Methyl-5-isopropylhexa-2,5-dienal dehydrogenase, encoded by WP_000542446.1 or SAG0078_RS117225.
Subsystem: Limonene and pinene degradation

- Water + N-Methyl-2-oxoglutaramate <-> 2-Oxoglutarate + methylammonium in the cytosol. N-Methyl-2-oxoglutaramate methylamidohydrolase, encoded by WP_000824628.1 or WP_000392202.1 or WP_000231326.1 or WP_025194329.1.
Subsystem: Primary amine metabolism

- ITP(3-) + Oxaloacetate -> Carbon dioxide + IDP(3-) + Phosphoenolpyruvate in the cytosol. ITP oxaloacetate carboxy lyase adding ITP phosphoenolpyruvate forming, irreversible, encoded by WP_000595816.1 or SAG0078_RS117285.
Subsystem: Citric acid cycle

- proton + Oxaloacetate -> Carbon dioxide + Pyruvate in the cytosol. Oxaloacetate Decarboxylase (EC 1.1.1.38, 1.1.1.40, 4.1.1.-, 4.1.1.3), encoded by WP_000348822.1 or SAG0078_RS111985.
- ATP + D-glycerate -> 3-Phospho-D-glycerate + ADP + proton in the cytosol. ATP:(R)-Glycerate 3-Phosphotransferase Ec:2.7.1.31, encoded by SAG0078_RS0110820 or SAG0078_RS115120 or WP_000869897.1 or SAG0078_RS115815.
Subsystem: Unassigned

- (Z)-Phenylacetaldehyde oxime <-> Benzyl cyanide + Water in the cytosol. (Z)-phenylacetaldehyde-oxime hydro-lyase, encoded by SAG0078_RS114230 or WP_000625944.1.
Subsystem: Cyanoamino acid metabolism

- Water + Diphosphate -> proton + 2 hydrogenphosphate in the cytosol. Inorganic Diphosphatase (EC 3.6.1.1), encoded by WP_017646328.1 or SAG0078_RS112395.
Subsystem: Oxidative phosphorylation

- ATP + Lipoate <-> lipoyl-AMP(1-) + Diphosphate in the cytosol. RE1944 (EC 2.3.1.65), encoded by SAG0078_RS117245 or SAG0078_RS115400.
Subsystem: Lipoate metabolism

- Water + Se-Adenosylselenohomocysteine -> Adenosine + Selenohomocysteine in the cytosol. Se-Adenosylselenohomocysteine Hydrolase (EC 3.3.1.1), encoded by SAG0078_RS114350 or WP_000158744.1 or WP_000128170.1.
- ATP + proton + selenate -> Adenylylselenate + Diphosphate in the cytosol. Selenate Adenylyltransferase (EC 2.7.7.4), encoded by WP_000802345.1.
Subsystem: Selenoamino acid metabolism

- 2 proton + 2 superoxide -> Hydrogen peroxide + O2 in the cytosol. Superoxide Dismutase (EC 1.15.1.1), encoded by SAG0078_RS115840.
- Hydrogen peroxide + Reduced thioredoxin -> 2 Water + Oxidized thioredoxin in the cytosol. hydrogen peroxide reductase (thioredoxin) (EC 1.11.1.7), encoded by SAG0078_RS114095.
Subsystem: ROS detoxification

- Water + Hypotaurine + Nicotinamide adenine dinucleotide <-> proton + Nicotinamide adenine dinucleotide - reduced + Taurine in the cytosol. Hypotaurine:NAD+ Oxidoreductase, encoded by WP_000043874.1.
- L-arginine + Taurine <-> Ornithine + Taurocyamine in the cytosol. L-arginine:taurine amidinotransferase, encoded by SAG0078_RS113455 or SAG0078_RS115330 or fsa.
Subsystem: Taurine and hypotaurine metabolism

- ATP + Dephospho-CoA + proton <-> Adenine + 2-(5-triphosphoribosyl)-3-dephospho-CoA in the cytosol. triphosphoribosyl-dephospho-CoA synthase, encoded by SAG0078_RS112180 or upp or WP_000155913.1 or SAG0078_RS114715.
- Water + Peptide-L-methionine + Oxidized thioredoxin <-> Peptide-L-methionine (R)-S-oxide + Reduced thioredoxin in the cytosol. Peptide-methionine thioredoxin-disulfide S-oxidoreductase, encoded by SAG0078_RS116595.
Subsystem: Others

- N-[(R)-pantothenoyl]-L-cysteinate + ATP <-> N-((R)-4-Phosphopantothenoyl)-L-cysteine + ADP + proton in the cytosol. ATP:Pantothenate 4-Phosphotransferase (EC 2.7.1.33), encoded by SAG0078_RS116685.
Subsystem: CoA catabolism